Zeatin biosynthesis in Candidatus Portiera aleyrodidarum TV
Subsystem of Path2Models BMID000000142825, a genome-scale metabolic model of Candidatus Portiera aleyrodidarum TV. It holds 1 reaction and 1 gene.
The model assigns no subsystems; reactions are grouped by the KEGG pathway of their KEGG reaction, so a group may be only a fragment of its pathway. Arrows are two-way because the pipeline did not curate directions.

- Dimethylallyl diphosphate + polynucleotide <=> diphosphate(3-) + tRNA containing 6-isopentenyladenosine in the intracellular. delta2-isopentenyl-diphosphate:tRNA isopentenyltransferase (EC 2.5.1.75, 2.5.1.8), encoded by PalTV_185. KEGG R01122.